# Metabolic pathways - Salipiger profundus (part 4 of 9)
KEGG pathway tpro01100
Organism: Salipiger profundus (Prokaryotes > Bacteria > Alphaproteobacteria > Salipiger)
Genes are placed on KEGG's reference pathway by orthology. The organism may not use every step.

[beta-Oxidation (module M00087, partly present)]
(9) Lauroyl-CoA <=> 2-trans-Dodecenoyl-CoA. Lauroyl-CoA + FAD <=> 2-trans-Dodecenoyl-CoA + FADH2 (R03857, EC 1.3.8.7). Catalysed by acyl-CoA dehydrogenase: Ga0080559_TMP186, Ga0080559_TMP3874, Ga0080559_TMP4142, Ga0080559_TMP4144, Ga0080559_TMP4183.
(10) 2-trans-Dodecenoyl-CoA <=> (S)-3-Hydroxydodecanoyl-CoA. (S)-3-Hydroxydodecanoyl-CoA <=> 2-trans-Dodecenoyl-CoA + H2O (R04170, EC 4.2.1.17). Catalysed by 3-hydroxyacyl-CoA dehydrogenase / enoyl-CoA hydratase / 3-hydroxybutyryl-CoA epimerase: Ga0080559_TMP3452.
(11) (S)-3-Hydroxydodecanoyl-CoA <=> 3-Oxododecanoyl-CoA. (S)-3-Hydroxydodecanoyl-CoA + NAD+ <=> 3-Oxododecanoyl-CoA + NADH + H+ (R04741, EC 1.1.1.35). Catalysed by 3-hydroxyacyl-CoA dehydrogenase / enoyl-CoA hydratase / 3-hydroxybutyryl-CoA epimerase: Ga0080559_TMP3452; 3-hydroxyacyl-CoA dehydrogenase: Ga0080559_TMP994.
(12) 3-Oxododecanoyl-CoA <=> Decanoyl-CoA + Acetyl-CoA. Reaction R04742. No gene is listed for this step.
(13) Decanoyl-CoA <=> trans-Dec-2-enoyl-CoA. Decanoyl-CoA + FAD <=> trans-Dec-2-enoyl-CoA + FADH2 (R04754, EC 1.3.8.7). Catalysed by acyl-CoA dehydrogenase: Ga0080559_TMP186, Ga0080559_TMP3874, Ga0080559_TMP4142, Ga0080559_TMP4144, Ga0080559_TMP4183.
(14) trans-Dec-2-enoyl-CoA <=> (S)-Hydroxydecanoyl-CoA. (S)-Hydroxydecanoyl-CoA <=> trans-Dec-2-enoyl-CoA + H2O (R04744, EC 4.2.1.17). Catalysed by 3-hydroxyacyl-CoA dehydrogenase / enoyl-CoA hydratase / 3-hydroxybutyryl-CoA epimerase: Ga0080559_TMP3452.
(15) (S)-Hydroxydecanoyl-CoA <=> 3-Oxodecanoyl-CoA. (S)-Hydroxydecanoyl-CoA + NAD+ <=> 3-Oxodecanoyl-CoA + NADH + H+ (R04743, EC 1.1.1.35). Catalysed by 3-hydroxyacyl-CoA dehydrogenase: Ga0080559_TMP994.
(16) 3-Oxodecanoyl-CoA <=> Octanoyl-CoA + Acetyl-CoA. Reaction R03778. No gene is listed for this step.
(17) Octanoyl-CoA <=> trans-Oct-2-enoyl-CoA. Octanoyl-CoA + FAD <=> trans-Oct-2-enoyl-CoA + FADH2 (R03777, EC 1.3.8.7). Catalysed by acyl-CoA dehydrogenase: Ga0080559_TMP186, Ga0080559_TMP3874, Ga0080559_TMP4142, Ga0080559_TMP4144, Ga0080559_TMP4183.
(18) trans-Oct-2-enoyl-CoA <=> (S)-3-Hydroxyoctanoyl-CoA. (S)-3-Hydroxyoctanoyl-CoA <=> trans-Oct-2-enoyl-CoA + H2O (R04746, EC 4.2.1.17). Catalysed by 3-hydroxyacyl-CoA dehydrogenase / enoyl-CoA hydratase / 3-hydroxybutyryl-CoA epimerase: Ga0080559_TMP3452.
(19) (S)-3-Hydroxyoctanoyl-CoA <=> 3-Oxooctanoyl-CoA. (S)-3-Hydroxyoctanoyl-CoA + NAD+ <=> 3-Oxooctanoyl-CoA + NADH + H+ (R04745, EC 1.1.1.35). Catalysed by 3-hydroxyacyl-CoA dehydrogenase / enoyl-CoA hydratase / 3-hydroxybutyryl-CoA epimerase: Ga0080559_TMP3452; 3-hydroxyacyl-CoA dehydrogenase: Ga0080559_TMP994.
(20) 3-Oxooctanoyl-CoA <=> Hexanoyl-CoA + Acetyl-CoA. Reaction R04747. No gene is listed for this step.
(21) Hexanoyl-CoA <=> trans-Hex-2-enoyl-CoA. Hexanoyl-CoA + FAD <=> trans-Hex-2-enoyl-CoA + FADH2 (R04751, EC 1.3.8.7). Catalysed by acyl-CoA dehydrogenase: Ga0080559_TMP186, Ga0080559_TMP3874, Ga0080559_TMP4142, Ga0080559_TMP4144, Ga0080559_TMP4183.
(22) trans-Hex-2-enoyl-CoA <=> (S)-Hydroxyhexanoyl-CoA. (S)-Hydroxyhexanoyl-CoA <=> trans-Hex-2-enoyl-CoA + H2O (R04749, EC 4.2.1.17). Catalysed by 3-hydroxyacyl-CoA dehydrogenase / enoyl-CoA hydratase / 3-hydroxybutyryl-CoA epimerase: Ga0080559_TMP3452.
(23) (S)-Hydroxyhexanoyl-CoA <=> 3-Oxohexanoyl-CoA. (S)-Hydroxyhexanoyl-CoA + NAD+ <=> 3-Oxohexanoyl-CoA + NADH + H+ (R04748, EC 1.1.1.35). Catalysed by 3-hydroxyacyl-CoA dehydrogenase / enoyl-CoA hydratase / 3-hydroxybutyryl-CoA epimerase: Ga0080559_TMP3452; 3-hydroxyacyl-CoA dehydrogenase: Ga0080559_TMP994.
(24) 3-Oxohexanoyl-CoA <=> Butanoyl-CoA + Acetyl-CoA. Acetyl-CoA + Butanoyl-CoA <=> CoA + 3-Oxohexanoyl-CoA (R01177, EC 2.3.1.9). Catalysed by acetyl-CoA C-acetyltransferase: Ga0080559_TMP1277, Ga0080559_TMP2361, Ga0080559_TMP3179, Ga0080559_TMP3453, Ga0080559_TMP3603, Ga0080559_TMP4182, Ga0080559_TMP4205.
(25) Butanoyl-CoA <=> Crotonoyl-CoA. Butanoyl-CoA + FAD <=> FADH2 + Crotonoyl-CoA (R01175, EC 1.3.8.7). Catalysed by acyl-CoA dehydrogenase: Ga0080559_TMP186, Ga0080559_TMP3874, Ga0080559_TMP4142, Ga0080559_TMP4144, Ga0080559_TMP4183.
(26) Crotonoyl-CoA <=> (S)-3-Hydroxybutanoyl-CoA. (S)-3-Hydroxybutanoyl-CoA <=> Crotonoyl-CoA + H2O (R03026, EC 4.2.1.150, 4.2.1.17). Catalysed by short-chain-enoyl-CoA hydratase: Ga0080559_TMP1848; 3-hydroxyacyl-CoA dehydrogenase / enoyl-CoA hydratase / 3-hydroxybutyryl-CoA epimerase: Ga0080559_TMP3452.
(27) (S)-3-Hydroxybutanoyl-CoA <=> Acetoacetyl-CoA. (S)-3-Hydroxybutanoyl-CoA + NAD+ <=> Acetoacetyl-CoA + NADH + H+ (R01975, EC 1.1.1.35). Catalysed by 3-hydroxyacyl-CoA dehydrogenase / enoyl-CoA hydratase / 3-hydroxybutyryl-CoA epimerase: Ga0080559_TMP3452; 3-hydroxyacyl-CoA dehydrogenase: Ga0080559_TMP994.
(28) Acetoacetyl-CoA <=> Acetyl-CoA. Reaction R00238 (Ga0080559_TMP1277, Ga0080559_TMP2361, Ga0080559_TMP3179, Ga0080559_TMP3453, Ga0080559_TMP3603, Ga0080559_TMP4182, Ga0080559_TMP4205), as in step 1 of module M00373.

[3-Hydroxypropionate bi-cycle (module M00376, partly present)]
(1) Acetyl-CoA <=> Malonyl-CoA. Reaction R00742 (Ga0080559_TMP1013, Ga0080559_TMP1546, Ga0080559_TMP2038, Ga0080559_TMP1012), as in step 1 of module M00082.
(2) Malonyl-CoA <=> 3-Oxopropanoate. Reaction R00740. No gene is listed for this step.
(3) 3-Oxopropanoate <=> 3-Hydroxypropanoate. Reaction R09289. No gene is listed for this step.
(4) 3-Hydroxypropanoate <=> 3-Hydroxypropionyl-CoA. Reaction R09286. No gene is listed for this step.
(5) 3-Hydroxypropionyl-CoA <=> Propenoyl-CoA. 3-Hydroxypropionyl-CoA <=> Propenoyl-CoA + H2O (R03045, EC 4.2.1.17). Catalysed by 3-hydroxyacyl-CoA dehydrogenase / enoyl-CoA hydratase / 3-hydroxybutyryl-CoA epimerase: Ga0080559_TMP3452.
(6) Propenoyl-CoA <=> Propanoyl-CoA. Propanoyl-CoA + NADP+ <=> Propenoyl-CoA + NADPH + H+ (R00919, EC 1.3.1.-). Catalysed by acrylyl-CoA reductase (NADPH): Ga0080559_TMP4279.
(7) Propanoyl-CoA <=> (S)-Methylmalonyl-CoA. Reaction R01859 (Ga0080559_TMP703, Ga0080559_TMP710), as in step 12 of module M00373.
(8) (S)-Methylmalonyl-CoA <=> (R)-Methylmalonyl-CoA. Reaction R02765 (Ga0080559_TMP2072), as in step 13 of module M00373.
(9) (R)-Methylmalonyl-CoA <=> Succinyl-CoA. Reaction R00833 (Ga0080559_TMP698), as in step 14 of module M00373.
(10) Succinyl-CoA <=> Succinate. Reaction R00406. No gene is listed for this step.
(11) Succinate <=> Fumarate. Reaction R02164 (Ga0080559_TMP1128, Ga0080559_TMP1124, Ga0080559_TMP1130, Ga0080559_TMP1129), as in step 8 of module M00009.
(12) Fumarate <=> (S)-Malate. Reaction R01082 (Ga0080559_TMP3793), as in step 9 of module M00009.
(13) (S)-Malate <=> L-Malyl-CoA. Reaction R00406. No gene is listed for this step.
(14) L-Malyl-CoA <=> Acetyl-CoA + Glyoxylate. Reaction R00473 (Ga0080559_TMP1541), as in step 10 of module M00373.
(15) From the product of step 6: Propanoyl-CoA <=> L-erythro-3-Methylmalyl-CoA. Reaction R00934 (Ga0080559_TMP1541), as in step 9 of module M00373.
(16) L-erythro-3-Methylmalyl-CoA <=> 2-Methylfumaryl-CoA. Reaction R05076 (Ga0080559_TMP1133), as in step 8 of module M00373.
(17) 2-Methylfumaryl-CoA <=> 3-Methylfumaryl-CoA. Reaction R09283. No gene is listed for this step.
(18) 3-Methylfumaryl-CoA <=> (3S)-Citramalyl-CoA. 3-Methylfumaryl-CoA + H2O <=> (3S)-Citramalyl-CoA (R09282, EC 4.2.1.153). Catalysed by 3-methylfumaryl-CoA hydratase: Ga0080559_TMP1645.
(19) (3S)-Citramalyl-CoA <=> Acetyl-CoA + Pyruvate (R00237, EC 4.1.3.25). Catalysed by malyl-CoA/(S)-citramalyl-CoA lyase: Ga0080559_TMP1541.

[Cobalamin biosynthesis, anaerobic, uroporphyrinogen III => sirohydrochlorin => cobyrinate a,c-diamide (module M00924, partly present)]
(1) Uroporphyrinogen III <=> Precorrin 2. Reaction R03194 (Ga0080559_TMP4476, Ga0080559_TMP4422, Ga0080559_TMP4832), as in step 1 of module M00925.
(2) Precorrin 2 <=> Sirohydrochlorin. Precorrin 2 + NAD+ <=> Sirohydrochlorin + NADH + H+ (R03947, EC 1.3.1.76). Catalysed by uroporphyrin-III C-methyltransferase / precorrin-2 dehydrogenase / sirohydrochlorin ferrochelatase: Ga0080559_TMP4476.
(3) Sirohydrochlorin <=> Cobalt-sirohydrochlorin. Reaction R05807. No gene is listed for this step.
(4) Cobalt-sirohydrochlorin <=> Cobalt-factor III. Cobalt-sirohydrochlorin + S-Adenosyl-L-methionine <=> Cobalt-factor III + S-Adenosyl-L-homocysteine (R05808, EC 2.1.1.151). Catalysed by precorrin-2/cobalt-factor-2 C20-methyltransferase: Ga0080559_TMP4825.
(5) Cobalt-factor III <=> Cobalt-precorrin 4. S-Adenosyl-L-methionine + Cobalt-factor III + Reduced acceptor <=> S-Adenosyl-L-homocysteine + Cobalt-precorrin 4 + Acceptor (R11580, EC 2.1.1.272). Catalysed by precorrin-3B C17-methyltransferase / cobalt-factor III methyltransferase: Ga0080559_TMP4826.
(6) Cobalt-precorrin 4 <=> Cobalt-precorrin 5A. Cobalt-precorrin 4 + S-Adenosyl-L-methionine <=> Cobalt-precorrin 5A + S-Adenosyl-L-homocysteine (R05810, EC 2.1.1.271). Catalysed by precorrin-4/cobalt-precorrin-4 C11-methyltransferase: Ga0080559_TMP4830.
(7) Cobalt-precorrin 5A <=> Cobalt-precorrin 5B. Cobalt-precorrin 5A + H2O <=> Cobalt-precorrin 5B + Acetaldehyde (R07772, EC 3.7.1.12). Catalysed by cobalt-precorrin 5A hydrolase: Ga0080559_TMP4829.
(8) Cobalt-precorrin 5B <=> Cobalt-precorrin 6. Reaction R07773. No gene is listed for this step.
(9) Cobalt-precorrin 6 <=> Cobalt-dihydro-precorrin 6. Cobalt-precorrin 6 + NADH + H+ <=> Cobalt-dihydro-precorrin 6 + NAD+ (R05812, EC 1.3.1.106). Catalysed by precorrin-6A/cobalt-precorrin-6A reductase: Ga0080559_TMP4827.
(10) Cobalt-dihydro-precorrin 6 <=> Cobalt-precorrin 7. Cobalt-dihydro-precorrin 6 + S-Adenosyl-L-methionine <=> Cobalt-precorrin 7 + S-Adenosyl-L-homocysteine + CO2 (R07774, EC 2.1.1.196). Catalysed by precorrin-6B C5,15-methyltransferase / cobalt-precorrin-6B C5,C15-methyltransferase: Ga0080559_TMP4828.
(11) Cobalt-precorrin 7 <=> Cobalt-precorrin 8. Cobalt-precorrin 7 + S-Adenosyl-L-methionine <=> Cobalt-precorrin 8 + S-Adenosyl-L-homocysteine (R07775, EC 2.1.1.289). Catalysed by precorrin-6B C5,15-methyltransferase / cobalt-precorrin-6B C5,C15-methyltransferase: Ga0080559_TMP4828.
(12) Cobalt-precorrin 8 <=> Cobyrinate (R05814, EC 5.4.99.60). Catalysed by precorrin-8X/cobalt-precorrin-8 methylmutase: Ga0080559_TMP4824.
(13) Cobyrinate <=> Cob(II)yrinate a,c diamide. Cobyrinate + 2 L-Glutamine + 2 ATP + 2 H2O <=> Cob(II)yrinate a,c diamide + 2 L-Glutamate + 2 ADP + 2 Orthophosphate (R05815, EC 6.3.5.11). Catalysed by cobyrinic acid a,c-diamide synthase: Ga0080559_TMP4831.

[Tetrahydrofolate biosynthesis, GTP => THF (module M00126, partly present)]
(1) GTP <=> Formamidopyrimidine nucleoside triphosphate. GTP + H2O <=> Formamidopyrimidine nucleoside triphosphate (R00428, EC 3.5.4.16). Catalysed by GTP cyclohydrolase IB: Ga0080559_TMP3275.
(2) Formamidopyrimidine nucleoside triphosphate <=> 2,5-Diaminopyrimidine nucleoside triphosphate. Formamidopyrimidine nucleoside triphosphate + H2O <=> 2,5-Diaminopyrimidine nucleoside triphosphate + Formate (R05046, EC 3.5.4.16). Catalysed by GTP cyclohydrolase IB: Ga0080559_TMP3275.
(3) 2,5-Diaminopyrimidine nucleoside triphosphate <=> 2,5-Diamino-6-(5'-triphosphoryl-3',4'-trihydroxy-2'-oxopentyl)-amino-4-oxopyrimidine (R05048, EC 3.5.4.16). Catalysed by GTP cyclohydrolase IB: Ga0080559_TMP3275.
(4) 2,5-Diamino-6-(5'-triphosphoryl-3',4'-trihydroxy-2'-oxopentyl)-amino-4-oxopyrimidine <=> 7,8-Dihydroneopterin 3'-triphosphate. 7,8-Dihydroneopterin 3'-triphosphate + H2O <=> 2,5-Diamino-6-(5'-triphosphoryl-3',4'-trihydroxy-2'-oxopentyl)-amino-4-oxopyrimidine (R04639, EC 3.5.4.16). Catalysed by GTP cyclohydrolase IB: Ga0080559_TMP3275.
(5) 7,8-Dihydroneopterin 3'-triphosphate <=> Dihydroneopterin phosphate. Reaction R04638. No gene is listed for this step.
(6) Dihydroneopterin phosphate <=> 7,8-Dihydroneopterin. Reaction R04621. No gene is listed for this step.
* Alternative to steps 5-6: 7,8-Dihydroneopterin 3'-triphosphate <=> 7,8-Dihydroneopterin. 7,8-Dihydroneopterin 3'-triphosphate + 3 H2O <=> 7,8-Dihydroneopterin + 3 Orthophosphate (R04620, EC 3.1.3.1). Catalysed by alkaline phosphatase: Ga0080559_TMP3297.
(7) 7,8-Dihydroneopterin <=> 6-(Hydroxymethyl)-7,8-dihydropterin. 7,8-Dihydroneopterin <=> Glycolaldehyde + 6-(Hydroxymethyl)-7,8-dihydropterin (R03504, EC 4.1.2.25). Catalysed by 7,8-dihydroneopterin aldolase/epimerase/oxygenase: Ga0080559_TMP2957.
(8) 6-(Hydroxymethyl)-7,8-dihydropterin <=> 6-Hydroxymethyl-7,8-dihydropterin diphosphate. ATP + 6-(Hydroxymethyl)-7,8-dihydropterin <=> AMP + 6-Hydroxymethyl-7,8-dihydropterin diphosphate (R03503, EC 2.7.6.3). Catalysed by 2-amino-4-hydroxy-6-hydroxymethyldihydropteridine diphosphokinase: Ga0080559_TMP1340.
(9) From the product of step 7: 6-(Hydroxymethyl)-7,8-dihydropterin <=> Dihydropteroate. 6-(Hydroxymethyl)-7,8-dihydropterin + 4-Aminobenzoate <=> Dihydropteroate + H2O (R03066, EC 2.5.1.15). Catalysed by dihydropteroate synthase: Ga0080559_TMP2956.
(10) From the product of step 8: 6-Hydroxymethyl-7,8-dihydropterin diphosphate <=> Dihydropteroate. 6-Hydroxymethyl-7,8-dihydropterin diphosphate + 4-Aminobenzoate <=> Diphosphate + Dihydropteroate (R03067, EC 2.5.1.15). Catalysed by dihydropteroate synthase: Ga0080559_TMP2956.
(11) Dihydropteroate <=> Dihydrofolate. ATP + Dihydropteroate + L-Glutamate <=> ADP + Orthophosphate + Dihydrofolate (R02237, EC 6.3.2.12, 6.3.2.17). Catalysed by dihydrofolate synthase / folylpolyglutamate synthase: Ga0080559_TMP2039.
(12) Dihydrofolate <=> Tetrahydrofolate. Reaction R00936 or R00939. No gene is listed for this step.

[Heme biosynthesis, plants and bacteria, glutamate => heme (module M00121, partly present)]
(1) L-Glutamate <=> L-Glutamyl-tRNA(Glu). tRNA(Glu) + L-Glutamate + ATP <=> L-Glutamyl-tRNA(Glu) + Diphosphate + AMP (R05578, EC 6.1.1.17). Catalysed by glutamyl-tRNA synthetase: Ga0080559_TMP1809, Ga0080559_TMP4252.
(2) L-Glutamyl-tRNA(Glu) <=> (S)-4-Amino-5-oxopentanoate. Reaction R04109. No gene is listed for this step.
(3) (S)-4-Amino-5-oxopentanoate <=> 5-Aminolevulinate. Reaction R02272. No gene is listed for this step.
(4) 5-Aminolevulinate <=> Porphobilinogen. 2 5-Aminolevulinate <=> Porphobilinogen + 2 H2O (R00036, EC 4.2.1.24). Catalysed by porphobilinogen synthase: Ga0080559_TMP4043.
(5) Porphobilinogen <=> Hydroxymethylbilane. 4 Porphobilinogen + H2O <=> Hydroxymethylbilane + 4 Ammonia (R00084, EC 2.5.1.61). Catalysed by hydroxymethylbilane synthase: Ga0080559_TMP1379.
(6) Hydroxymethylbilane <=> Uroporphyrinogen III. Hydroxymethylbilane <=> Uroporphyrinogen III + H2O (R03165, EC 4.2.1.75). Catalysed by uroporphyrinogen-III synthase: Ga0080559_TMP1972.
(7) Uroporphyrinogen III <=> Coproporphyrinogen III. Uroporphyrinogen III <=> Coproporphyrinogen III + 4 CO2 (R03197, EC 4.1.1.37). Catalysed by uroporphyrinogen decarboxylase: Ga0080559_TMP1378.
(8) Coproporphyrinogen III <=> Protoporphyrinogen IX. Coproporphyrinogen III + Oxygen <=> Protoporphyrinogen IX + 2 CO2 + 2 H2O (R03220, EC 1.3.3.3). Catalysed by coproporphyrinogen III oxidase: Ga0080559_TMP1390. Alternatively: Coproporphyrinogen III + 2 S-Adenosyl-L-methionine <=> Protoporphyrinogen IX + 2 CO2 + 2 L-Methionine + 2 5'-Deoxyadenosine (R06895, EC 1.3.98.3). Catalysed by oxygen-independent coproporphyrinogen III oxidase: Ga0080559_TMP1601, Ga0080559_TMP2719.
(9) Protoporphyrinogen IX <=> Protoporphyrin. Protoporphyrinogen IX + 3 Quinone <=> Protoporphyrin + 3 Hydroquinone (R09489, EC 1.3.5.3). Catalysed by menaquinone-dependent protoporphyrinogen oxidase: Ga0080559_TMP637. Alternatively: Protoporphyrinogen IX + 3 Acceptor <=> Protoporphyrin + 3 Reduced acceptor (R12605, EC 1.3.99.-). Catalysed by protoporphyrinogen IX oxidase: Ga0080559_TMP2027.
(10) Protoporphyrin <=> Heme. Protoporphyrin + Fe2+ <=> Heme + 2 H+ (R00310, EC 4.98.1.1). Catalysed by protoporphyrin/coproporphyrin ferrochelatase: Ga0080559_TMP1934.

[Reductive citrate cycle (Arnon-Buchanan cycle) (module M00173, partly present)]
(1) Acetyl-CoA <=> Pyruvate. Reaction R01196 or R10866. No gene is listed for this step.
(2) Pyruvate <=> Phosphoenolpyruvate. ATP + Pyruvate + H2O <=> AMP + Phosphoenolpyruvate + Orthophosphate (R00199, EC 2.7.9.2). Catalysed by pyruvate, water dikinase: Ga0080559_TMP1766. Alternatively: Reaction R00206 (Ga0080559_TMP2959), as in step 2 of module M00169.
(3) Phosphoenolpyruvate <=> Oxaloacetate. Reaction R00345. No gene is listed for this step.
* Alternative to steps 2-3: Pyruvate <=> Oxaloacetate. ATP + Pyruvate + HCO3- <=> ADP + Orthophosphate + Oxaloacetate (R00344, EC 6.4.1.1). Catalysed by pyruvate carboxylase: Ga0080559_TMP727.
(4) Oxaloacetate <=> (S)-Malate. Reaction R00342 (Ga0080559_TMP1139), as in step 10 of module M00009.
(5) (S)-Malate <=> Fumarate. Reaction R01082 (Ga0080559_TMP3793), as in step 9 of module M00009.
(6) Fumarate <=> Succinate. Reaction R02164 (Ga0080559_TMP1128, Ga0080559_TMP1124, Ga0080559_TMP1130, Ga0080559_TMP1129), as in step 8 of module M00009.
(7) Succinate <=> Succinyl-CoA. Reaction R00405 (Ga0080559_TMP1143, Ga0080559_TMP1141), as in step 7 of module M00009.
(8) Succinyl-CoA <=> 2-Oxoglutarate. Reaction R01197. No gene is listed for this step.
(9) 2-Oxoglutarate <=> Isocitrate. Reaction R00267 (Ga0080559_TMP1750, Ga0080559_TMP3544), as in step 3 of module M00009.
(10) Isocitrate <=> cis-Aconitate. Reaction R01900 (Ga0080559_TMP3402), as in step 2 of module M00009.
(11) cis-Aconitate <=> Citrate. Reaction R01325 (Ga0080559_TMP3402), as in step 2 of module M00009.
(12) Citrate <=> (3S)-Citryl-CoA. Reaction R01322. No gene is listed for this step.
(13) (3S)-Citryl-CoA <=> Oxaloacetate + Acetyl-CoA. Reaction R00354. No gene is listed for this step.

[Photorespiration (module M00532, partly present)]
(1) D-Ribulose 1,5-bisphosphate <=> 2-Phosphoglycolate + 3-Phospho-D-glycerate. D-Ribulose 1,5-bisphosphate + Oxygen <=> 3-Phospho-D-glycerate + 2-Phosphoglycolate (R03140, EC 4.1.1.39). Catalysed by ribulose-bisphosphate carboxylase large chain: Ga0080559_TMP3009; ribulose-bisphosphate carboxylase small chain: Ga0080559_TMP3008.
(2) 2-Phosphoglycolate <=> Glycolate. 2-Phosphoglycolate + H2O <=> Glycolate + Orthophosphate (R01334, EC 3.1.3.18). Catalysed by phosphoglycolate phosphatase: Ga0080559_TMP2553, Ga0080559_TMP3004, Ga0080559_TMP4433, Ga0080559_TMP4837.
(3) Glycolate + Oxygen <=> Glyoxylate + Hydrogen peroxide (R00475, EC 1.1.3.15). Catalysed by glycolate dehydrogenase FAD-linked subunit: Ga0080559_TMP2026; glycolate dehydrogenase FAD-binding subunit: Ga0080559_TMP2025; glycolate dehydrogenase iron-sulfur subunit: Ga0080559_TMP2023.
(4) Hydrogen peroxide => Oxygen. 2 Hydrogen peroxide <=> Oxygen + 2 H2O (R00009, EC 1.11.1.6). Catalysed by catalase: Ga0080559_TMP2690, Ga0080559_TMP4646.
(5) From the product of step 3: Glyoxylate + L-Glutamate <=> 2-Oxoglutarate + Glycine. Glycine + 2-Oxoglutarate <=> Glyoxylate + L-Glutamate (R00372, EC 2.6.1.44). Catalysed by alanine-glyoxylate transaminase / serine-glyoxylate transaminase / serine-pyruvate transaminase: Ga0080559_TMP3051.
* Alternative to step 5: Glyoxylate <=> Glycine. L-Alanine + Glyoxylate <=> Pyruvate + Glycine (R00369, EC 2.6.1.44). Catalysed by alanine-glyoxylate transaminase / serine-glyoxylate transaminase / serine-pyruvate transaminase: Ga0080559_TMP3051.
(6) Glycine <=> L-Serine. Reaction R00945 (Ga0080559_TMP3175), as in step 1 of module M00140.
(7) L-Serine + Glyoxylate <=> Hydroxypyruvate + Glycine (R00588, EC 2.6.1.45). Catalysed by alanine-glyoxylate transaminase / serine-glyoxylate transaminase / serine-pyruvate transaminase: Ga0080559_TMP3051.
(8) Hydroxypyruvate <=> D-Glycerate. D-Glycerate + NAD+ <=> Hydroxypyruvate + NADH + H+ (R01388, EC 1.1.1.26, 1.1.1.81). Catalysed by glyoxylate reductase: Ga0080559_TMP1980; glyoxylate/hydroxypyruvate reductase: Ga0080559_TMP1100, Ga0080559_TMP2617, Ga0080559_TMP3240, Ga0080559_TMP3335, Ga0080559_TMP5166. Alternatively: D-Glycerate + NADP+ <=> Hydroxypyruvate + NADPH + H+ (R01392, EC 1.1.1.79, 1.1.1.81). Catalysed by glyoxylate/hydroxypyruvate reductase: Ga0080559_TMP1100, Ga0080559_TMP2617, Ga0080559_TMP3240, Ga0080559_TMP3335, Ga0080559_TMP5166.
(9) D-Glycerate <=> 3-Phospho-D-glycerate. Reaction R01514. No gene is listed for this step.
(10) From the product of step 7: Glycine <=> Ammonia. Reaction R01221 (Ga0080559_TMP1803, Ga0080559_TMP1150, Ga0080559_TMP1691, Ga0080559_TMP4733, Ga0080559_TMP1805, Ga0080559_TMP4887, Ga0080559_TMP1804), as in step 4 of module M00621.

[Histidine biosynthesis, PRPP => histidine (module M00026, partly present)]
(1) 5-Phospho-alpha-D-ribose 1-diphosphate <=> 1-(5-Phospho-D-ribosyl)-ATP. 1-(5-Phospho-D-ribosyl)-ATP + Diphosphate <=> ATP + 5-Phospho-alpha-D-ribose 1-diphosphate (R01071, EC 2.4.2.17). Catalysed by ATP phosphoribosyltransferase: Ga0080559_TMP2745; ATP phosphoribosyltransferase regulatory subunit: Ga0080559_TMP2746.
(2) 1-(5-Phospho-D-ribosyl)-ATP <=> Phosphoribosyl-AMP. 1-(5-Phospho-D-ribosyl)-ATP + H2O <=> Phosphoribosyl-AMP + Diphosphate (R04035, EC 3.6.1.31). Catalysed by phosphoribosyl-ATP pyrophosphohydrolase: Ga0080559_TMP2943.
(3) Phosphoribosyl-AMP <=> 5-(5-Phospho-D-ribosylaminoformimino)-1-(5-phosphoribosyl)-imidazole-4-carboxamide. Phosphoribosyl-AMP + H2O <=> 5-(5-Phospho-D-ribosylaminoformimino)-1-(5-phosphoribosyl)-imidazole-4-carboxamide (R04037, EC 3.5.4.19). Catalysed by phosphoribosyl-AMP cyclohydrolase: Ga0080559_TMP3508.
(4) 5-(5-Phospho-D-ribosylaminoformimino)-1-(5-phosphoribosyl)-imidazole-4-carboxamide <=> N-(5'-Phospho-D-1'-ribulosylformimino)-5-amino-1-(5''-phospho-D-ribosyl)-4-imidazolecarboxamide (R04640, EC 5.3.1.16). Catalysed by phosphoribosylformimino-5-aminoimidazole carboxamide ribotide isomerase: Ga0080559_TMP693.
(5) N-(5'-Phospho-D-1'-ribulosylformimino)-5-amino-1-(5''-phospho-D-ribosyl)-4-imidazolecarboxamide <=> D-erythro-1-(Imidazol-4-yl)glycerol 3-phosphate. N-(5'-Phospho-D-1'-ribulosylformimino)-5-amino-1-(5''-phospho-D-ribosyl)-4-imidazolecarboxamide + L-Glutamine <=> D-erythro-1-(Imidazol-4-yl)glycerol 3-phosphate + 1-(5'-Phosphoribosyl)-5-amino-4-imidazolecarboxamide + L-Glutamate (R04558, EC 4.3.2.10). Catalysed by imidazole glycerol-phosphate synthase subunit HisF: Ga0080559_TMP2944; imidazole glycerol-phosphate synthase subunit HisH: Ga0080559_TMP691.
(6) D-erythro-1-(Imidazol-4-yl)glycerol 3-phosphate <=> 3-(Imidazol-4-yl)-2-oxopropyl phosphate. D-erythro-1-(Imidazol-4-yl)glycerol 3-phosphate <=> 3-(Imidazol-4-yl)-2-oxopropyl phosphate + H2O (R03457, EC 4.2.1.19). Catalysed by imidazoleglycerol-phosphate dehydratase: Ga0080559_TMP2909.
(7) 3-(Imidazol-4-yl)-2-oxopropyl phosphate <=> L-Histidinol phosphate. L-Histidinol phosphate + 2-Oxoglutarate <=> 3-(Imidazol-4-yl)-2-oxopropyl phosphate + L-Glutamate (R03243, EC 2.6.1.9). Catalysed by histidinol-phosphate aminotransferase: Ga0080559_TMP1719, Ga0080559_TMP3053.
(8) L-Histidinol phosphate <=> L-Histidinol. Reaction R03013. No gene is listed for this step.
(9) L-Histidinol <=> L-Histidinal. L-Histidinol + NAD+ <=> L-Histidinal + NADH + H+ (R03012, EC 1.1.1.23). Catalysed by histidinol dehydrogenase: Ga0080559_TMP838.
(10) L-Histidinal <=> L-Histidine. L-Histidinal + H2O + NAD+ <=> L-Histidine + NADH + H+ (R01163, EC 1.1.1.23). Catalysed by histidinol dehydrogenase: Ga0080559_TMP838.

[KDO2-lipid A biosynthesis, Raetz pathway, LpxL-LpxM type (module M00060, partly present)]
(1) UDP-N-acetyl-alpha-D-glucosamine <=> UDP-3-O-(3-hydroxytetradecanoyl)-N-acetylglucosamine. (3R)-3-Hydroxytetradecanoyl-[acyl-carrier protein] + UDP-N-acetyl-alpha-D-glucosamine <=> Acyl-carrier protein + UDP-3-O-(3-hydroxytetradecanoyl)-N-acetylglucosamine (R04567, EC 2.3.1.129). Catalysed by UDP-N-acetylglucosamine acyltransferase: Ga0080559_TMP4214.
(2) UDP-3-O-(3-hydroxytetradecanoyl)-N-acetylglucosamine <=> UDP-3-O-(3-hydroxytetradecanoyl)-D-glucosamine. UDP-3-O-(3-hydroxytetradecanoyl)-N-acetylglucosamine + H2O <=> UDP-3-O-(3-hydroxytetradecanoyl)-D-glucosamine + Acetate (R04587, EC 3.5.1.108). Catalysed by UDP-3-O-[3-hydroxymyristoyl] N-acetylglucosamine deacetylase: Ga0080559_TMP4921.
(3) UDP-3-O-(3-hydroxytetradecanoyl)-D-glucosamine <=> UDP-2,3-bis(3-hydroxytetradecanoyl)glucosamine. UDP-3-O-(3-hydroxytetradecanoyl)-D-glucosamine + (3R)-3-Hydroxytetradecanoyl-[acyl-carrier protein] <=> UDP-2,3-bis(3-hydroxytetradecanoyl)glucosamine + Acyl-carrier protein (R04550, EC 2.3.1.191). Catalysed by UDP-3-O-[3-hydroxymyristoyl] glucosamine N-acyltransferase: Ga0080559_TMP3979.
(4) UDP-2,3-bis(3-hydroxytetradecanoyl)glucosamine <=> Lipid X. UDP-2,3-bis(3-hydroxytetradecanoyl)glucosamine + H2O <=> UMP + Lipid X (R04549, EC 3.6.1.54). Catalysed by UDP-2,3-diacylglucosamine hydrolase: Ga0080559_TMP4213.
(5) UDP-2,3-bis(3-hydroxytetradecanoyl)glucosamine + Lipid X <=> Lipid A disaccharide. UDP-2,3-bis(3-hydroxytetradecanoyl)glucosamine + Lipid X <=> UDP + Lipid A disaccharide (R04606, EC 2.4.1.182). Catalysed by lipid-A-disaccharide synthase: Ga0080559_TMP4211.
(6) Lipid A disaccharide <=> 2,3,2'3'-Tetrakis(3-hydroxytetradecanoyl)-D-glucosaminyl-1,6-beta-D-glucosamine 1,4'-bisphosphate. ATP + Lipid A disaccharide <=> ADP + 2,3,2'3'-Tetrakis(3-hydroxytetradecanoyl)-D-glucosaminyl-1,6-beta-D-glucosamine 1,4'-bisphosphate (R04657, EC 2.7.1.130). Catalysed by tetraacyldisaccharide 4'-kinase: Ga0080559_TMP664.
(7) 2,3,2'3'-Tetrakis(3-hydroxytetradecanoyl)-D-glucosaminyl-1,6-beta-D-glucosamine 1,4'-bisphosphate <=> 3-Deoxy-D-manno-octulosonyl-lipid IV(A). 2,3,2'3'-Tetrakis(3-hydroxytetradecanoyl)-D-glucosaminyl-1,6-beta-D-glucosamine 1,4'-bisphosphate + CMP-3-deoxy-D-manno-octulosonate <=> 3-Deoxy-D-manno-octulosonyl-lipid IV(A) + CMP (R04658, EC 2.4.99.12). Catalysed by 3-deoxy-D-manno-octulosonic-acid transferase: Ga0080559_TMP3223, Ga0080559_TMP663.
(8) 3-Deoxy-D-manno-octulosonyl-lipid IV(A) <=> KDO2-lipid IVA. 3-Deoxy-D-manno-octulosonyl-lipid IV(A) + CMP-3-deoxy-D-manno-octulosonate <=> KDO2-lipid IVA + CMP (R05074, EC 2.4.99.13). Catalysed by 3-deoxy-D-manno-octulosonic-acid transferase: Ga0080559_TMP3223, Ga0080559_TMP663.
(9) KDO2-lipid IVA <=> Lauroyl-KDO2-lipid IV(A). Dodecanoyl-[acyl-carrier protein] + KDO2-lipid IVA <=> Lauroyl-KDO2-lipid IV(A) + Acyl-carrier protein (R05146, EC 2.3.1.241). Catalysed by Kdo2-lipid IVA lauroyltransferase/acyltransferase: Ga0080559_TMP3405.
(10) Lauroyl-KDO2-lipid IV(A) <=> KDO2-lipid A. Reaction R05075. No gene is listed for this step.

[Riboflavin biosynthesis, plants and bacteria, GTP => riboflavin/FMN/FAD (module M00125, partly present)]
(1) GTP <=> 2,5-Diamino-6-(5-phospho-D-ribosylamino)pyrimidin-4(3H)-one. GTP + 4 H2O <=> Formate + 2,5-Diamino-6-(5-phospho-D-ribosylamino)pyrimidin-4(3H)-one + 2 Orthophosphate (R00425, EC 3.5.4.25). Catalysed by GTP cyclohydrolase II: Ga0080559_TMP1091; 3,4-dihydroxy 2-butanone 4-phosphate synthase / GTP cyclohydrolase II: Ga0080559_TMP806.
(2) 2,5-Diamino-6-(5-phospho-D-ribosylamino)pyrimidin-4(3H)-one <=> 5-Amino-6-(5'-phosphoribosylamino)uracil. 2,5-Diamino-6-(5-phospho-D-ribosylamino)pyrimidin-4(3H)-one + H2O <=> 5-Amino-6-(5'-phosphoribosylamino)uracil + Ammonia (R03459, EC 3.5.4.26). Catalysed by diaminohydroxyphosphoribosylaminopyrimidine deaminase / 5-amino-6-(5-phosphoribosylamino)uracil reductase: Ga0080559_TMP2740.
(3) 5-Amino-6-(5'-phosphoribosylamino)uracil <=> 5-Amino-6-(5'-phospho-D-ribitylamino)uracil. 5-Amino-6-(5'-phospho-D-ribitylamino)uracil + NADP+ <=> 5-Amino-6-(5'-phosphoribosylamino)uracil + NADPH + H+ (R03458, EC 1.1.1.193). Catalysed by diaminohydroxyphosphoribosylaminopyrimidine deaminase / 5-amino-6-(5-phosphoribosylamino)uracil reductase: Ga0080559_TMP2740.
(4) 5-Amino-6-(5'-phospho-D-ribitylamino)uracil <=> 5-Amino-6-(1-D-ribitylamino)uracil. Reaction R07280. No gene is listed for this step.
(5) New starting compound: D-Ribulose 5-phosphate <=> L-3,4-Dihydroxybutan-2-one 4-phosphate. D-Ribulose 5-phosphate <=> L-3,4-Dihydroxybutan-2-one 4-phosphate + Formate (R07281, EC 4.1.99.12). Catalysed by 3,4-dihydroxy 2-butanone 4-phosphate synthase / GTP cyclohydrolase II: Ga0080559_TMP806.
(6) 5-Amino-6-(1-D-ribitylamino)uracil + L-3,4-Dihydroxybutan-2-one 4-phosphate <=> 6,7-Dimethyl-8-(D-ribityl)lumazine. 5-Amino-6-(1-D-ribitylamino)uracil + L-3,4-Dihydroxybutan-2-one 4-phosphate <=> 6,7-Dimethyl-8-(D-ribityl)lumazine + 2 H2O + Orthophosphate (R04457, EC 2.5.1.78). Catalysed by 6,7-dimethyl-8-ribityllumazine synthase: Ga0080559_TMP2170, Ga0080559_TMP807.
(7) 6,7-Dimethyl-8-(D-ribityl)lumazine <=> Riboflavin. 2 6,7-Dimethyl-8-(D-ribityl)lumazine <=> Riboflavin + 5-Amino-6-(1-D-ribitylamino)uracil (R00066, EC 2.5.1.9). Catalysed by riboflavin synthase: Ga0080559_TMP1034.
(8) Riboflavin <=> FMN. ATP + Riboflavin <=> ADP + FMN (R00549, EC 2.7.1.26). Catalysed by riboflavin kinase / FMN adenylyltransferase: Ga0080559_TMP2588.
(9) FMN <=> FAD. ATP + FMN <=> Diphosphate + FAD (R00161, EC 2.7.7.2). Catalysed by riboflavin kinase / FMN adenylyltransferase: Ga0080559_TMP2588.

[Pimeloyl-ACP biosynthesis, BioC-BioH pathway, malonyl-ACP => pimeloyl-ACP (module M00572, partly present)]
(1) Malonyl-[acyl-carrier protein] <=> Malonyl-[acp] methyl ester. Reaction R09543. No gene is listed for this step.
